Microbial metabolism in diverse environments - Streptomyces lydicus A02 (part 1 of 2)
KEGG pathway sld01120
Organism: Streptomyces lydicus A02 (Prokaryotes > Bacteria > Actinomycetota > Streptomyces)
The steps and any description are KEGG's general ones. This genome's genes are matched to them by orthology.
Class: Pathway map

Pentose phosphate pathway (Pentose phosphate cycle) (module M00004, complete in this genome)
(1) beta-D-Glucose 6-phosphate <=> D-Glucono-1,5-lactone 6-phosphate. beta-D-Glucose 6-phosphate + NADP+ <=> D-Glucono-1,5-lactone 6-phosphate + NADPH + H+ (R02736, EC 1.1.1.363, 1.1.1.49). Catalysed by glucose-6-phosphate 1-dehydrogenase: T261_6242. Alternatively: beta-D-Glucose 6-phosphate + NAD+ <=> D-Glucono-1,5-lactone 6-phosphate + NADH + H+ (R10907, EC 1.1.1.363). Catalysed by glucose-6-phosphate 1-dehydrogenase: T261_6242.
(2) D-Glucono-1,5-lactone 6-phosphate <=> 6-Phospho-D-gluconate. D-Glucono-1,5-lactone 6-phosphate + H2O <=> 6-Phospho-D-gluconate (R02035, EC 3.1.1.31). Catalysed by 6-phosphogluconolactonase: T261_6240; 6-phosphogluconolactonase: T261_1126.
(3) 6-Phospho-D-gluconate <=> D-Ribulose 5-phosphate. 6-Phospho-D-gluconate + NADP+ <=> D-Ribulose 5-phosphate + CO2 + NADPH + H+ (R01528, EC 1.1.1.44). Catalysed by 6-phosphogluconate dehydrogenase: T261_04325. Alternatively: 6-Phospho-D-gluconate + NAD+ <=> D-Ribulose 5-phosphate + CO2 + NADH + H+ (R10221, EC 1.1.1.343). Catalysed by 6-phosphogluconate dehydrogenase: T261_04325.
(4) D-Ribulose 5-phosphate <=> D-Xylulose 5-phosphate (R01529, EC 5.1.3.1). Catalysed by ribulose-phosphate 3-epimerase: T261_6788.
(5) From the product of step 3: D-Ribulose 5-phosphate <=> D-Ribose 5-phosphate. D-Ribose 5-phosphate <=> D-Ribulose 5-phosphate (R01056, EC 5.3.1.6). Catalysed by ribose 5-phosphate isomerase B: T261_5439.
(6) D-Ribose 5-phosphate + D-Xylulose 5-phosphate <=> Sedoheptulose 7-phosphate + D-Glyceraldehyde 3-phosphate. Sedoheptulose 7-phosphate + D-Glyceraldehyde 3-phosphate <=> D-Ribose 5-phosphate + D-Xylulose 5-phosphate (R01641, EC 2.2.1.1). Catalysed by transketolase: T261_01409, T261_1171, T261_1172, T261_1332, T261_6244.
(7) Sedoheptulose 7-phosphate + D-Glyceraldehyde 3-phosphate <=> D-Erythrose 4-phosphate + D-Fructose 6-phosphate (R08575, EC 2.2.1.2). Catalysed by transaldolase: T261_1320, T261_6243.
(8) D-Erythrose 4-phosphate + D-Xylulose 5-phosphate <=> D-Fructose 6-phosphate + D-Glyceraldehyde 3-phosphate. D-Fructose 6-phosphate + D-Glyceraldehyde 3-phosphate <=> D-Erythrose 4-phosphate + D-Xylulose 5-phosphate (R01067, EC 2.2.1.1). Catalysed by transketolase: T261_01409, T261_1171, T261_1172, T261_1332, T261_6244.
(9) D-Fructose 6-phosphate <=> alpha-D-Glucose 6-phosphate. alpha-D-Glucose 6-phosphate <=> D-Fructose 6-phosphate (R13199, EC 5.3.1.9). Catalysed by glucose-6-phosphate isomerase: T261_6238.
(10) alpha-D-Glucose 6-phosphate <=> beta-D-Glucose 6-phosphate (R02739, EC 5.3.1.9). Catalysed by glucose-6-phosphate isomerase: T261_6238.

Ectoine biosynthesis, aspartate => ectoine (module M00033, complete in this genome)
(1) L-Aspartate <=> 4-Phospho-L-aspartate. ATP + L-Aspartate <=> ADP + 4-Phospho-L-aspartate (R00480, EC 2.7.2.4). Catalysed by aspartate kinase: T261_3842.
(2) 4-Phospho-L-aspartate <=> L-Aspartate 4-semialdehyde. L-Aspartate 4-semialdehyde + Orthophosphate + NADP+ <=> 4-Phospho-L-aspartate + NADPH + H+ (R02291, EC 1.2.1.11). Catalysed by aspartate-semialdehyde dehydrogenase: T261_3841, T261_5426.
(3) L-Aspartate 4-semialdehyde <=> L-2,4-Diaminobutanoate. L-Glutamate + L-Aspartate 4-semialdehyde <=> 2-Oxoglutarate + L-2,4-Diaminobutanoate (R06977, EC 2.6.1.76). Catalysed by diaminobutyrate-2-oxoglutarate transaminase: T261_02418, T261_6281.
(4) L-2,4-Diaminobutanoate <=> N(gamma)-Acetyldiaminobutyrate. L-2,4-Diaminobutanoate + Acetyl-CoA <=> N(gamma)-Acetyldiaminobutyrate + CoA (R06978, EC 2.3.1.178). Catalysed by L-2,4-diaminobutyric acid acetyltransferase: T261_6282.
(5) N(gamma)-Acetyldiaminobutyrate <=> Ectoine. N(gamma)-Acetyldiaminobutyrate <=> H2O + Ectoine (R06979, EC 4.2.1.108). Catalysed by L-ectoine synthase: T261_6280.

Assimilatory sulfate reduction, sulfate => H2S (module M00176, complete in this genome)
(1) Sulfate <=> Adenylyl sulfate. ATP + Sulfate <=> Diphosphate + Adenylyl sulfate (R00529, EC 2.7.7.4). Catalysed by sulfate adenylyltransferase subunit 1: T261_1973; sulfate adenylyltransferase subunit 2: T261_1972.
(2) Adenylyl sulfate <=> 3'-Phosphoadenylyl sulfate. ATP + Adenylyl sulfate <=> ADP + 3'-Phosphoadenylyl sulfate (R00509, EC 2.7.1.25). Catalysed by adenylylsulfate kinase: T261_1971.
(3) 3'-Phosphoadenylyl sulfate <=> Sulfite. Thioredoxin + 3'-Phosphoadenylyl sulfate <=> Thioredoxin disulfide + Sulfite + Adenosine 3',5'-bisphosphate (R02021, EC 1.8.4.8). Catalysed by phosphoadenosine phosphosulfate reductase: T261_1970.
(4) Sulfite <=> Hydrogen sulfide. Hydrogen sulfide + 3 NADP+ + 3 H2O <=> Sulfite + 3 NADPH + 3 H+ (R00858, EC 1.8.1.2). Catalysed by sulfite reductase (NADPH) flavoprotein alpha-component: T261_0227. Alternatively: Hydrogen sulfide + 6 Oxidized ferredoxin + 3 H2O <=> Sulfite + 6 Reduced ferredoxin + 6 H+ (R00859, EC 1.8.7.1). Catalysed by sulfite reductase (ferredoxin): T261_1968.

Phosphate acetyltransferase-acetate kinase pathway, acetyl-CoA => acetate (module M00579, complete in this genome)
(1) Acetyl-CoA <=> Acetyl phosphate. Acetyl-CoA + Orthophosphate <=> CoA + Acetyl phosphate (R00230, EC 2.3.1.8). Catalysed by phosphate acetyltransferase: T261_2644.
(2) Acetyl phosphate <=> Acetate. ATP + Acetate <=> ADP + Acetyl phosphate (R00315, EC 2.7.2.1). Catalysed by acetate kinase: T261_2645.

CAM (Crassulacean acid metabolism), dark (module M00168, complete in this genome)
(1) Phosphoenolpyruvate + CO2 <=> Oxaloacetate. Orthophosphate + Oxaloacetate <=> H2O + Phosphoenolpyruvate + CO2 (R00345, EC 4.1.1.31). Catalysed by phosphoenolpyruvate carboxylase: T261_4956.
(2) Oxaloacetate <=> (S)-Malate. (S)-Malate + NAD+ <=> Oxaloacetate + NADH + H+ (R00342, EC 1.1.1.37). Catalysed by malate dehydrogenase: T261_3233.

Reductive citrate cycle (Arnon-Buchanan cycle) (module M00173, partly present)
(1) Acetyl-CoA <=> Pyruvate. 2 Reduced ferredoxin + Acetyl-CoA + CO2 + 2 H+ <=> 2 Oxidized ferredoxin + Pyruvate + CoA (R01196, EC 1.2.7.11). Catalysed by 2-oxoglutarate/2-oxoacid ferredoxin oxidoreductase subunit alpha: T261_4615; 2-oxoglutarate/2-oxoacid ferredoxin oxidoreductase subunit beta: T261_4614.
(2) Pyruvate <=> Phosphoenolpyruvate. ATP + Pyruvate + Orthophosphate <=> AMP + Phosphoenolpyruvate + Diphosphate (R00206, EC 2.7.9.1). Catalysed by pyruvate, orthophosphate dikinase: T261_5576.
(3) Phosphoenolpyruvate <=> Oxaloacetate. Reaction R00345 (T261_4956), as in step 1 of module M00168.
(4) Oxaloacetate <=> (S)-Malate. Reaction R00342 (T261_3233), as in step 2 of module M00168.
(5) (S)-Malate <=> Fumarate. (S)-Malate <=> Fumarate + H2O (R01082, EC 4.2.1.2). Catalysed by fumarate hydratase, class I: T261_2995; fumarate hydratase, class II: T261_2998.
(6) Fumarate <=> Succinate. Quinone + Succinate <=> Hydroquinone + Fumarate (R02164, EC 1.3.5.1). Catalysed by succinate dehydrogenase flavoprotein subunit: T261_2967, T261_3168, T261_6131; succinate dehydrogenase iron-sulfur subunit: T261_2968, T261_3169, T261_6130; succinate dehydrogenase cytochrome b subunit: T261_3166, T261_6132; succinate dehydrogenase membrane anchor subunit: T261_3167.
(7) Succinate <=> Succinyl-CoA. ATP + Succinate + CoA <=> ADP + Orthophosphate + Succinyl-CoA (R00405, EC 6.2.1.5). Catalysed by succinyl-CoA synthetase alpha subunit: T261_3246; succinyl-CoA synthetase beta subunit: T261_3247.
(8) Succinyl-CoA <=> 2-Oxoglutarate. 2 Reduced ferredoxin + Succinyl-CoA + CO2 + 2 H+ <=> 2 Oxidized ferredoxin + 2-Oxoglutarate + CoA (R01197, EC 1.2.7.11, 1.2.7.3). Catalysed by 2-oxoglutarate/2-oxoacid ferredoxin oxidoreductase subunit alpha: T261_4615; 2-oxoglutarate/2-oxoacid ferredoxin oxidoreductase subunit beta: T261_4614.
(9) 2-Oxoglutarate <=> Isocitrate. Isocitrate + NADP+ <=> 2-Oxoglutarate + CO2 + NADPH + H+ (R00267, EC 1.1.1.42). Catalysed by isocitrate dehydrogenase: T261_3236, T261_6787.
(10) Isocitrate <=> cis-Aconitate. Isocitrate <=> cis-Aconitate + H2O (R01900, EC 4.2.1.3). Catalysed by aconitate hydratase: T261_2052.
(11) cis-Aconitate <=> Citrate. Citrate <=> cis-Aconitate + H2O (R01325, EC 4.2.1.3). Catalysed by aconitate hydratase: T261_2052.
(12) Citrate <=> (3S)-Citryl-CoA. Reaction R01322. No gene is listed for this step.
(13) (3S)-Citryl-CoA <=> Oxaloacetate + Acetyl-CoA. Reaction R00354. No gene is listed for this step.

Reductive pentose phosphate cycle (Calvin cycle) (module M00165, partly present)
(1) CO2 + D-Ribulose 1,5-bisphosphate <=> 3-Phospho-D-glycerate. Reaction R00024. No gene is listed for this step.
(2) 3-Phospho-D-glycerate <=> 3-Phospho-D-glyceroyl phosphate. ATP + 3-Phospho-D-glycerate <=> ADP + 3-Phospho-D-glyceroyl phosphate (R01512, EC 2.7.2.3). Catalysed by phosphoglycerate kinase: T261_6234.
(3) 3-Phospho-D-glyceroyl phosphate <=> D-Glyceraldehyde 3-phosphate. D-Glyceraldehyde 3-phosphate + Orthophosphate + NAD+ <=> 3-Phospho-D-glyceroyl phosphate + NADH + H+ (R01061, EC 1.2.1.12). Catalysed by glyceraldehyde 3-phosphate dehydrogenase (phosphorylating): T261_06467, T261_7497.
(4) D-Glyceraldehyde 3-phosphate <=> Glycerone phosphate (R01015, EC 5.3.1.1). Catalysed by triosephosphate isomerase (TIM): T261_6235.
(5) D-Glyceraldehyde 3-phosphate + Glycerone phosphate <=> D-Fructose 1,6-bisphosphate. D-Fructose 1,6-bisphosphate <=> Glycerone phosphate + D-Glyceraldehyde 3-phosphate (R01068, EC 4.1.2.13). Catalysed by fructose-bisphosphate aldolase, class II: T261_1255, T261_4396.
(6) D-Fructose 1,6-bisphosphate <=> D-Fructose 6-phosphate. D-Fructose 1,6-bisphosphate + H2O <=> D-Fructose 6-phosphate + Orthophosphate (R00762, EC 3.1.3.11). Catalysed by fructose-1,6-bisphosphatase II: T261_2991.
(7) D-Fructose 6-phosphate + D-Glyceraldehyde 3-phosphate <=> D-Erythrose 4-phosphate + D-Xylulose 5-phosphate. Reaction R01067 (T261_01409, T261_1171, T261_1172, T261_1332, T261_6244), as in step 8 of module M00004.
(8) D-Erythrose 4-phosphate + Glycerone phosphate <=> Sedoheptulose 1,7-bisphosphate. Sedoheptulose 1,7-bisphosphate <=> Glycerone phosphate + D-Erythrose 4-phosphate (R01829, EC 4.1.2.13). Catalysed by fructose-bisphosphate aldolase, class II: T261_1255, T261_4396.
(9) From the product of step 7: D-Erythrose 4-phosphate + D-Fructose 6-phosphate <=> Sedoheptulose 7-phosphate + D-Glyceraldehyde 3-phosphate. Reaction R08575 (T261_1320, T261_6243), as in step 7 of module M00004.
(10) From the product of step 8: Sedoheptulose 1,7-bisphosphate <=> Sedoheptulose 7-phosphate. Reaction R01845. No gene is listed for this step.
(11) Sedoheptulose 7-phosphate + D-Glyceraldehyde 3-phosphate <=> D-Ribose 5-phosphate + D-Xylulose 5-phosphate. Reaction R01641 (T261_01409, T261_1171, T261_1172, T261_1332, T261_6244), as in step 6 of module M00004.
(12) D-Ribose 5-phosphate <=> D-Ribulose 5-phosphate. Reaction R01056 (T261_5439), as in step 5 of module M00004.
(13) From the product of step 11: D-Xylulose 5-phosphate <=> D-Ribulose 5-phosphate. Reaction R01529 (T261_6788), as in step 4 of module M00004.
(14) D-Ribulose 5-phosphate <=> D-Ribulose 1,5-bisphosphate. Reaction R01523. No gene is listed for this step.

Lysine degradation, bacteria, L-lysine => glutarate => succinate/acetyl-CoA (module M00957, partly present)
(1) L-Lysine <=> 5-Aminopentanamide. L-Lysine + Oxygen <=> 5-Aminopentanamide + CO2 + H2O (R00449, EC 1.13.12.2). Catalysed by lysine 2-monooxygenase: T261_6481, T261_6801.
(2) 5-Aminopentanamide <=> 5-Aminopentanoate. 5-Aminopentanamide + H2O <=> 5-Aminopentanoate + Ammonia (R02273, EC 3.5.1.30). Catalysed by 5-aminopentanamidase: T261_6800.
(3) 5-Aminopentanoate <=> 5-Oxopentanoate. 5-Aminopentanoate + 2-Oxoglutarate <=> 5-Oxopentanoate + L-Glutamate (R02274, EC 2.6.1.48). Catalysed by 4-aminobutyrate aminotransferase / (S)-3-amino-2-methylpropionate transaminase / 5-aminovalerate transaminase: T261_2398.
(4) 5-Oxopentanoate <=> Glutarate. 5-Oxopentanoate + NAD+ + H2O <=> Glutarate + NADH + H+ (R02401, EC 1.2.1.20). Catalysed by succinate-semialdehyde dehydrogenase / glutarate-semialdehyde dehydrogenase: T261_1138, T261_3302, T261_6959.
(5) Glutarate + 2-Oxoglutarate <=> (S)-2-Hydroxyglutarate + Succinate. Reaction R12216. No gene is listed for this step.
(6) (S)-2-Hydroxyglutarate <=> 2-Oxoglutarate. (S)-2-Hydroxyglutarate + Quinone <=> 2-Oxoglutarate + Hydroquinone (R12217, EC 1.1.5.13). Catalysed by (S)-2-hydroxyglutarate dehydrogenase: T261_4476.
(7) From the product of step 4: Glutarate <=> Glutaryl-CoA. Reaction R13035. No gene is listed for this step.
(8) Glutaryl-CoA <=> Crotonoyl-CoA. Glutaryl-CoA + Electron-transferring flavoprotein <=> Crotonoyl-CoA + Reduced electron-transferring flavoprotein + CO2 (R02488, EC 1.3.8.6). Catalysed by glutaryl-CoA dehydrogenase: T261_6421.
(9) Crotonoyl-CoA <=> (S)-3-Hydroxybutanoyl-CoA. (S)-3-Hydroxybutanoyl-CoA <=> Crotonoyl-CoA + H2O (R03026, EC 4.2.1.17). Catalysed by enoyl-CoA hydratase: T261_2618; 3-hydroxyacyl-CoA dehydrogenase / enoyl-CoA hydratase / 3-hydroxybutyryl-CoA epimerase: T261_1241.
(10) (S)-3-Hydroxybutanoyl-CoA <=> Acetoacetyl-CoA. (S)-3-Hydroxybutanoyl-CoA + NAD+ <=> Acetoacetyl-CoA + NADH + H+ (R01975, EC 1.1.1.35). Catalysed by 3-hydroxyacyl-CoA dehydrogenase / enoyl-CoA hydratase / 3-hydroxybutyryl-CoA epimerase: T261_1241.
(11) Acetoacetyl-CoA <=> Acetyl-CoA. 2 Acetyl-CoA <=> CoA + Acetoacetyl-CoA (R00238, EC 2.3.1.16, 2.3.1.9). Catalysed by acetyl-CoA C-acetyltransferase: T261_0446, T261_1242, T261_2671, T261_5012, T261_5757, T261_7162; acetyl-CoA acyltransferase: T261_2038, T261_5779.

Phenylacetate degradation, phenylaxetate => acetyl-CoA/succinyl-CoA (module M00878, partly present)
(1) Phenylacetic acid <=> Phenylacetyl-CoA. ATP + Phenylacetic acid + CoA <=> AMP + Diphosphate + Phenylacetyl-CoA (R02539, EC 6.2.1.30). Catalysed by phenylacetate-CoA ligase: T261_7155.
(2) Phenylacetyl-CoA <=> 2-(1,2-Epoxy-1,2-dihydrophenyl)acetyl-CoA. Phenylacetyl-CoA + Oxygen + NADPH + H+ <=> 2-(1,2-Epoxy-1,2-dihydrophenyl)acetyl-CoA + H2O + NADP+ (R09838, EC 1.14.13.149). Catalysed by ring-1,2-phenylacetyl-CoA epoxidase subunit PaaA: T261_1397, T261_4192; ring-1,2-phenylacetyl-CoA epoxidase subunit PaaB: T261_4191; ring-1,2-phenylacetyl-CoA epoxidase subunit PaaC: T261_4190; ring-1,2-phenylacetyl-CoA epoxidase subunit PaaD: T261_4189; ring-1,2-phenylacetyl-CoA epoxidase subunit PaaE: T261_4188.
(3) 2-(1,2-Epoxy-1,2-dihydrophenyl)acetyl-CoA <=> 2-Oxepin-2(3H)-ylideneacetyl-CoA (R09837, EC 5.3.3.18). Catalysed by 2-(1,2-epoxy-1,2-dihydrophenyl)acetyl-CoA isomerase: T261_2917, T261_4764.
(4) 2-Oxepin-2(3H)-ylideneacetyl-CoA <=> 3-Oxo-5,6-dehydrosuberyl-CoA semialdehyde. Reaction R09836. No gene is listed for this step.
(5) 3-Oxo-5,6-dehydrosuberyl-CoA semialdehyde <=> 3-Oxo-5,6-dehydrosuberyl-CoA. Reaction R09820. No gene is listed for this step.
(6) 3-Oxo-5,6-dehydrosuberyl-CoA <=> 5-Carboxy-2-pentenoyl-CoA. 3-Oxo-5,6-dehydrosuberyl-CoA + CoA <=> 5-Carboxy-2-pentenoyl-CoA + Acetyl-CoA (R09839, EC 2.3.1.223). Catalysed by 2-(1,2-epoxy-1,2-dihydrophenyl)acetyl-CoA isomerase: T261_2917, T261_4764.
(7) 5-Carboxy-2-pentenoyl-CoA <=> (3S)-3-Hydroxyadipyl-CoA. 5-Carboxy-2-pentenoyl-CoA + H2O <=> (3S)-3-Hydroxyadipyl-CoA (R06942, EC 4.2.1.17). Catalysed by enoyl-CoA hydratase: T261_2618; 3-hydroxyacyl-CoA dehydrogenase / enoyl-CoA hydratase / 3-hydroxybutyryl-CoA epimerase: T261_1241.
(8) (3S)-3-Hydroxyadipyl-CoA <=> 3-Oxoadipyl-CoA. (3S)-3-Hydroxyadipyl-CoA + NAD+ <=> 3-Oxoadipyl-CoA + NADH + H+ (R06941, EC 1.1.1.157, 1.1.1.35). Catalysed by 3-hydroxybutyryl-CoA dehydrogenase: T261_1714, T261_2685, T261_4198, T261_6654; 3-hydroxyacyl-CoA dehydrogenase / enoyl-CoA hydratase / 3-hydroxybutyryl-CoA epimerase: T261_1241.
(9) 3-Oxoadipyl-CoA <=> Succinyl-CoA. Succinyl-CoA + Acetyl-CoA <=> CoA + 3-Oxoadipyl-CoA (R00829, EC 2.3.1.16). Catalysed by acetyl-CoA acyltransferase: T261_2038, T261_5779.

Formaldehyde assimilation, serine pathway (module M00346, partly present)
(1) Glycine <=> L-Serine. 5,10-Methylenetetrahydrofolate + Glycine + H2O <=> Tetrahydrofolate + L-Serine (R00945, EC 2.1.2.1). Catalysed by glycine hydroxymethyltransferase: T261_2601, T261_2705, T261_3190.
(2) L-Serine <=> Hydroxypyruvate. Reaction R00588. No gene is listed for this step.
(3) Hydroxypyruvate <=> D-Glycerate. Reaction R01388. No gene is listed for this step.
(4) D-Glycerate <=> 2-Phospho-D-glycerate. D-Glycerate + ATP <=> 2-Phospho-D-glycerate + ADP (R08572, EC 2.7.1.165). Catalysed by glycerate 2-kinase: T261_1724.
(5) 2-Phospho-D-glycerate <=> Phosphoenolpyruvate. 2-Phospho-D-glycerate <=> Phosphoenolpyruvate + H2O (R00658, EC 4.2.1.11). Catalysed by enolase 1/2/3: T261_4994, T261_8548.
(6) Phosphoenolpyruvate <=> Oxaloacetate. Reaction R00345 (T261_4956), as in step 1 of module M00168.
(7) Oxaloacetate <=> (S)-Malate. Reaction R00342 (T261_3233), as in step 2 of module M00168.
(8) (S)-Malate <=> L-Malyl-CoA. Reaction R01256. No gene is listed for this step.
(9) L-Malyl-CoA <=> Glyoxylate. L-Malyl-CoA <=> Acetyl-CoA + Glyoxylate (R00473, EC 4.1.3.24). Catalysed by malyl-CoA/(S)-citramalyl-CoA lyase: T261_4311.
(10) Glyoxylate <=> Glycine. Reaction R00588. No gene is listed for this step.

F420 biosynthesis, archaea (module M00378, partly present)
(1) 5-Amino-6-(1-D-ribitylamino)uracil <=> 5-Amino-5-(4-hydroxybenzyl)-6-(D-ribitylimino)-5,6-dihydrouracil. 5-Amino-6-(1-D-ribitylamino)uracil + L-Tyrosine + S-Adenosyl-L-methionine <=> 5-Amino-5-(4-hydroxybenzyl)-6-(D-ribitylimino)-5,6-dihydrouracil + Iminoglycine + L-Methionine + 5'-Deoxyadenosine (R12161, EC 2.5.1.147). Catalysed by FO synthase: T261_4807.
(2) 5-Amino-5-(4-hydroxybenzyl)-6-(D-ribitylimino)-5,6-dihydrouracil <=> 7,8-Didemethyl-8-hydroxy-5-deazariboflavin. 5-Amino-5-(4-hydroxybenzyl)-6-(D-ribitylimino)-5,6-dihydrouracil + S-Adenosyl-L-methionine <=> 7,8-Didemethyl-8-hydroxy-5-deazariboflavin + Ammonia + L-Methionine + 5'-Deoxyadenosine (R12162, EC 4.3.1.32). Catalysed by FO synthase: T261_4807.
(3) New starting compound: (2S)-2-Phospholactate <=> (2S)-Lactyl-2-diphospho-5'-guanosine. (2S)-2-Phospholactate + GTP <=> (2S)-Lactyl-2-diphospho-5'-guanosine + Diphosphate (R09397, EC 2.7.7.68). Catalysed by 2-phospho-L-lactate/phosphoenolpyruvate guanylyltransferase: T261_2488.
(4) (2S)-Lactyl-2-diphospho-5'-guanosine + 7,8-Didemethyl-8-hydroxy-5-deazariboflavin <=> Coenzyme F420-0. 7,8-Didemethyl-8-hydroxy-5-deazariboflavin + (2S)-Lactyl-2-diphospho-5'-guanosine <=> Coenzyme F420-0 + GMP (R09398, EC 2.7.8.28). Catalysed by LPPG:FO 2-phospho-L-lactate transferase: T261_5068.
(5) Coenzyme F420-0 <=> Coenzyme F420-1. Coenzyme F420-0 + GTP + L-Glutamate <=> Coenzyme F420-1 + GDP + Orthophosphate (R09399, EC 6.3.2.31). Catalysed by dehydro coenzyme F420 reductase / coenzyme F420-0:L-glutamate ligase / coenzyme F420-1:gamma-L-glutamate ligase: T261_5067.
(6) Coenzyme F420-1 <=> Coenzyme F420. Coenzyme F420-1 + GTP + L-Glutamate <=> Coenzyme F420 + GDP + Orthophosphate (R09400, EC 6.3.2.34). Catalysed by dehydro coenzyme F420 reductase / coenzyme F420-0:L-glutamate ligase / coenzyme F420-1:gamma-L-glutamate ligase: T261_5067.

Semi-phosphorylative Entner-Doudoroff pathway, gluconate => glycerate-3P (module M00308, partly present)
(1) D-Gluconic acid <=> 2-Dehydro-3-deoxy-D-gluconate. Reaction R01538. No gene is listed for this step.
(2) 2-Dehydro-3-deoxy-D-gluconate <=> 2-Dehydro-3-deoxy-6-phospho-D-gluconate. ATP + 2-Dehydro-3-deoxy-D-gluconate <=> ADP + 2-Dehydro-3-deoxy-6-phospho-D-gluconate (R01541, EC 2.7.1.45). Catalysed by 2-dehydro-3-deoxygluconokinase: T261_3049, T261_5704.
(3) 2-Dehydro-3-deoxy-6-phospho-D-gluconate <=> D-Glyceraldehyde 3-phosphate + Pyruvate (R05605, EC 4.1.2.14). Catalysed by 2-dehydro-3-deoxyphosphogluconate aldolase / (4S)-4-hydroxy-2-oxoglutarate aldolase: T261_1822, T261_5705, T261_5792.
(4) D-Glyceraldehyde 3-phosphate <=> 3-Phospho-D-glyceroyl phosphate. Reaction R01061 (T261_06467, T261_7497), as in step 3 of module M00165.
(5) 3-Phospho-D-glyceroyl phosphate <=> 3-Phospho-D-glycerate. Reaction R01512 (T261_6234), as in step 2 of module M00165.

Assimilatory nitrate reduction, nitrate => ammonia (module M00531, partly present)
(1) Nitrate <=> Nitrite. Nitrite + Acceptor + H2O <=> Nitrate + Reduced acceptor (R00798, EC 1.7.99.-). Catalysed by assimilatory nitrate reductase electron transfer subunit: T261_5603; assimilatory nitrate reductase catalytic subunit: T261_5624.
(2) Nitrite <=> Ammonia. Ammonia + 3 NAD+ + 2 H2O <=> Nitrite + 3 NADH + 3 H+ (R00787, EC 1.7.1.15). Catalysed by nitrite reductase (NADH) large subunit: T261_5602; nitrite reductase (NADH) small subunit: T261_5601.

Further reactions
* Acetyl-CoA <=> Malonyl-CoA. ATP + Acetyl-CoA + HCO3- <=> ADP + Orthophosphate + Malonyl-CoA (R00742, EC 6.4.1.2). Catalysed by acetyl-CoA carboxylase, biotin carboxylase subunit: T261_00026; acetyl-CoA carboxylase biotin carboxyl carrier protein: T261_0027; acetyl-CoA/propionyl-CoA/long-chain acyl-CoA carboxylase, biotin carboxylase, biotin carboxyl carrier protein: T261_06729, T261_6483.
* 3-Hydroxypropionyl-CoA <=> Propenoyl-CoA. 3-Hydroxypropionyl-CoA <=> Propenoyl-CoA + H2O (R03045, EC 4.2.1.17). Catalysed by enoyl-CoA hydratase: T261_2618; 3-hydroxyacyl-CoA dehydrogenase / enoyl-CoA hydratase / 3-hydroxybutyryl-CoA epimerase: T261_1241.
* Propanoyl-CoA <=> (S)-Methylmalonyl-CoA. ATP + Propanoyl-CoA + HCO3- <=> ADP + Orthophosphate + (S)-Methylmalonyl-CoA (R01859, EC 6.4.1.3). Catalysed by propionyl-CoA carboxylase beta subunit: T261_6485; acetyl-CoA/propionyl-CoA/long-chain acyl-CoA carboxylase, biotin carboxylase, biotin carboxyl carrier protein: T261_06729, T261_6483; propionyl-CoA/long-chain acyl-CoA carboxylase carboxyl transferase subunit: T261_3099; acyl-CoA carboxylase epsilon subunit: T261_3100.
* (S)-Methylmalonyl-CoA <=> (R)-Methylmalonyl-CoA. (R)-Methylmalonyl-CoA <=> (S)-Methylmalonyl-CoA (R02765, EC 5.1.99.1). Catalysed by methylmalonyl-CoA/ethylmalonyl-CoA epimerase: T261_2672.
* (R)-Methylmalonyl-CoA <=> Succinyl-CoA (R00833, EC 5.4.99.2). Catalysed by methylmalonyl-CoA mutase: T261_1277, T261_1278; methylmalonyl-CoA mutase, N-terminal domain: T261_3160.
* Propanoyl-CoA <=> L-erythro-3-Methylmalyl-CoA. Propanoyl-CoA + Glyoxylate <=> L-erythro-3-Methylmalyl-CoA (R00934, EC 4.1.3.24). Catalysed by malyl-CoA/(S)-citramalyl-CoA lyase: T261_4311.
* (3S)-Citramalyl-CoA <=> Acetyl-CoA + Pyruvate (R00237, EC 4.1.3.25). Catalysed by malyl-CoA/(S)-citramalyl-CoA lyase: T261_4311.
* 2-Hydroxymuconate <=> gamma-Oxalocrotonate (R03966, EC 5.3.2.6). Catalysed by 4-oxalocrotonate tautomerase: T261_1868, T261_7337.
* 2-Hydroxy-5-methyl-cis,cis-muconate <=> 2-Oxo-5-methyl-cis-muconate (R05389, EC 5.3.2.6). Catalysed by 4-oxalocrotonate tautomerase: T261_1868, T261_7337.
* (2S)-Ethylmalonyl-CoA <=> (2R)-Ethylmalonyl-CoA (R09979, EC 5.1.99.1). Catalysed by methylmalonyl-CoA/ethylmalonyl-CoA epimerase: T261_2672.
* (2R)-Ethylmalonyl-CoA <=> (2S)-Methylsuccinyl-CoA (R09292, EC 5.4.99.63). Catalysed by ethylmalonyl-CoA mutase: T261_1718.
* Oxaloacetate + Acetyl-CoA <=> Citrate. Citrate + CoA <=> Acetyl-CoA + H2O + Oxaloacetate (R00351, EC 2.3.3.1). Catalysed by citrate synthase: T261_3326, T261_5334.
* Isocitrate <=> Oxalosuccinate. Isocitrate + NADP+ <=> Oxalosuccinate + NADPH + H+ (R01899, EC 1.1.1.42). Catalysed by isocitrate dehydrogenase: T261_3236, T261_6787.
* Oxalosuccinate <=> 2-Oxoglutarate. Oxalosuccinate <=> 2-Oxoglutarate + CO2 (R00268, EC 1.1.1.42). Catalysed by isocitrate dehydrogenase: T261_3236, T261_6787.
* 2-Oxoglutarate <=> L-Glutamate. L-Glutamate + NADP+ + H2O <=> 2-Oxoglutarate + Ammonia + NADPH + H+ (R00248, EC 1.4.1.13, 1.4.1.4). Catalysed by glutamate dehydrogenase (NADP+): T261_2574, T261_3454; glutamate synthase (NADPH) large chain: T261_6153; glutamate synthase (NADPH) small chain: T261_6154.
* L-Glutamate <=> L-threo-3-Methylaspartate. L-threo-3-Methylaspartate <=> L-Glutamate (R00262, EC 5.4.99.1). Catalysed by methylaspartate mutase sigma subunit: T261_1326; methylaspartate mutase epsilon subunit: T261_1325.
* L-Lysine <=> D-Lysine (R00460, EC 5.1.1.10). Catalysed by amino-acid racemase: T261_0165.
* L-2-Aminoadipate 6-semialdehyde <=> L-2-Aminoadipate (R13037). Catalysed by L-aminoadipate-semialdehyde dehydrogenase: T261_6988.
* trans-Cinnamate <=> cis-3-(3-Carboxyethenyl)-3,5-cyclohexadiene-1,2-diol. trans-Cinnamate + Oxygen + NADH + H+ <=> cis-3-(3-Carboxyethenyl)-3,5-cyclohexadiene-1,2-diol + NAD+ (R06783, EC 1.14.12.19). Catalysed by 3-phenylpropionate/trans-cinnamate dioxygenase ferredoxin reductase component: T261_0231, T261_5627, T261_6061, T261_7130; 3-phenylpropionate/trans-cinnamate dioxygenase ferredoxin component: T261_6255, T261_7189, T261_7395.
* trans-3-Hydroxycinnamate <=> trans-2,3-Dihydroxycinnamate. trans-3-Hydroxycinnamate + Oxygen + NADH + H+ <=> trans-2,3-Dihydroxycinnamate + H2O + NAD+ (R06787, EC 1.14.13.127). Catalysed by 3-(3-hydroxy-phenyl)propionate hydroxylase: T261_0753, T261_2312.
* Acetate <=> Acetyl-CoA. ATP + Acetate + CoA <=> AMP + Diphosphate + Acetyl-CoA (R00235, EC 6.2.1.1). Catalysed by acetyl-CoA synthetase: T261_1323, T261_3798.
* 10-Formyltetrahydrofolate <=> 5,10-Methenyltetrahydrofolate. 5,10-Methenyltetrahydrofolate + H2O <=> 10-Formyltetrahydrofolate + H+ (R01655, EC 3.5.4.9). Catalysed by methylenetetrahydrofolate dehydrogenase (NADP+) / methenyltetrahydrofolate cyclohydrolase: T261_3238.
* 5,10-Methenyltetrahydrofolate <=> 5,10-Methylenetetrahydrofolate. 5,10-Methylenetetrahydrofolate + NADP+ <=> 5,10-Methenyltetrahydrofolate + NADPH (R01220, EC 1.5.1.5). Catalysed by methylenetetrahydrofolate dehydrogenase (NADP+) / methenyltetrahydrofolate cyclohydrolase: T261_3238.
* 5,10-Methylenetetrahydrofolate <=> 5-Methyltetrahydrofolate. 5-Methyltetrahydrofolate + NAD+ <=> 5,10-Methylenetetrahydrofolate + NADH + H+ (R07168, EC 1.5.1.54). Catalysed by methylenetetrahydrofolate reductase (NADH): T261_6064.
* L-Lysine <=> Cadaverine. L-Lysine <=> Cadaverine + CO2 (R00462, EC 4.1.1.18). Catalysed by lysine decarboxylase: T261_6372.
* Maleic acid <=> Fumarate (R01087, EC 5.2.1.1). Catalysed by maleate isomerase: T261_5273.
* (2R)-3-Sulfolactate <=> 3-Sulfopyruvate. (2R)-3-Sulfolactate + NAD+ <=> 3-Sulfopyruvate + NADH + H+ (R07136, EC 1.1.1.37). Catalysed by malate dehydrogenase: T261_3233.
* D-Galactonate <=> 2-Dehydro-3-deoxy-D-galactonate. D-Galactonate <=> 2-Dehydro-3-deoxy-D-galactonate + H2O (R03033, EC 4.2.1.6). Catalysed by galactonate dehydratase: T261_5706.
* 3-Oxopropanoate <=> Acetyl-CoA. 3-Oxopropanoate + CoA + NAD+ <=> Acetyl-CoA + CO2 + NADH + H+ (R00705, EC 1.2.1.18, 1.2.1.27). Catalysed by malonate-semialdehyde dehydrogenase (acetylating) / methylmalonate-semialdehyde dehydrogenase: T261_5352.
* 3-Oxopropanoate <=> Acetyl-CoA. 3-Oxopropanoate + CoA + NADP+ <=> Acetyl-CoA + CO2 + NADPH + H+ (R00706, EC 1.2.1.18). Catalysed by malonate-semialdehyde dehydrogenase (acetylating) / methylmalonate-semialdehyde dehydrogenase: T261_5352.
* D-Fructose 6-phosphate <=> D-Fructose 1,6-bisphosphate. ATP + D-Fructose 6-phosphate <=> ADP + D-Fructose 1,6-bisphosphate (R00756, EC 2.7.1.11). Catalysed by ATP-dependent phosphofructokinase / diphosphate-dependent phosphofructokinase: T261_0503, T261_2643, T261_6048.
* 2-Oxo-2,3-dihydrofuran-5-acetate <=> 3-Oxoadipate. 2-Oxo-2,3-dihydrofuran-5-acetate + H2O <=> 3-Oxoadipate (R02991, EC 3.1.1.24). Catalysed by 3-oxoadipate enol-lactonase / 4-carboxymuconolactone decarboxylase: T261_1812, T261_1950.
* Thiosulfate <=> Tetrathionate. 2 Thiosulfate + Decylubiquinone <=> Tetrathionate + Decylubiquinol (R07177, EC 1.8.5.2). Catalysed by thiosulfate dehydrogenase (quinone) large subunit: T261_3290, T261_3825.
* (Z)-But-2-ene-1,2,3-tricarboxylate <=> (2S,3R)-3-Hydroxybutane-1,2,3-tricarboxylate. (2S,3R)-3-Hydroxybutane-1,2,3-tricarboxylate <=> (Z)-But-2-ene-1,2,3-tricarboxylate + H2O (R04425, EC 4.2.1.99). Catalysed by aconitate hydratase A / 2-methylisocitrate dehydratase: T261_2052.
* Acetaldehyde <=> Acetate. Acetaldehyde + NAD+ + H2O <=> Acetate + NADH + H+ (R00710, EC 1.2.1.3). Catalysed by aldehyde dehydrogenase (NAD+): T261_0279, T261_3121, T261_3733, T261_5765, T261_6504.
* Acetate <=> Acetyl-CoA. ATP + Acetate + CoA <=> ADP + Acetyl-CoA + Orthophosphate (R00229, EC 6.2.1.13). Catalysed by acetate---CoA ligase (ADP-forming): T261_4765.
* Acetaldehyde <=> Acetate. Acetaldehyde + NADP+ + H2O <=> Acetate + NADPH + H+ (R00711, EC 1.2.1.-). Catalysed by aldehyde dehydrogenase: T261_0673.
* Glycolate <=> Glyoxylate. Glycolate + Oxygen <=> Glyoxylate + Hydrogen peroxide (R00475, EC 1.1.3.15). Catalysed by glycolate dehydrogenase FAD-linked subunit: T261_5190.
* Glycolate <=> Glyoxylate. Glycolate + Acceptor <=> Glyoxylate + Reduced acceptor (R00476, EC 1.1.99.14). Catalysed by glycolate dehydrogenase FAD-linked subunit: T261_5190.
* Fumarate + Acetoacetate <=> 4-Fumarylacetoacetate. Acetoacetate + Fumarate <=> 4-Fumarylacetoacetate + H2O (R01364, EC 3.7.1.2). Catalysed by fumarylacetoacetase: T261_4605.
* (S)-Malate <=> Glyoxylate. (S)-Malate + CoA <=> Acetyl-CoA + H2O + Glyoxylate (R00472, EC 2.3.3.9). Catalysed by malate synthase: T261_1839.
* Pyruvate <=> Phosphoenolpyruvate. ATP + Pyruvate <=> ADP + Phosphoenolpyruvate (R00200, EC 2.7.1.40). Catalysed by pyruvate kinase: T261_2646, T261_6171.
* Phosphoenolpyruvate <=> Enolpyruvoyl-2-diphospho-5'-guanosine. Phosphoenolpyruvate + GTP <=> Enolpyruvoyl-2-diphospho-5'-guanosine + Diphosphate (R12646, EC 2.7.7.105). Catalysed by 2-phospho-L-lactate/phosphoenolpyruvate guanylyltransferase: T261_2488.
* Enolpyruvoyl-2-diphospho-5'-guanosine + 7,8-Didemethyl-8-hydroxy-5-deazariboflavin <=> Dehydro coenzyme F420-0. Enolpyruvoyl-2-diphospho-5'-guanosine + 7,8-Didemethyl-8-hydroxy-5-deazariboflavin <=> GMP + Dehydro coenzyme F420-0 (R12648, EC 2.7.8.28). Catalysed by LPPG:FO 2-phospho-L-lactate transferase: T261_5068.
* Dehydro coenzyme F420-0 <=> Coenzyme F420-0. Coenzyme F420-0 + FMN <=> Dehydro coenzyme F420-0 + Reduced FMN (R12720, EC 1.3.8.17). Catalysed by dehydro coenzyme F420 reductase / coenzyme F420-0:L-glutamate ligase / coenzyme F420-1:gamma-L-glutamate ligase: T261_5067.
* Pyruvate <=> Acetyl-CoA. Pyruvate + CoA + NAD+ <=> Acetyl-CoA + CO2 + NADH + H+ (R00209, EC 1.2.1.104). Catalysed by pyruvate dehydrogenase E1 component: T261_5689, T261_5991; dihydrolipoyl dehydrogenase: T261_1991, T261_5994; pyruvate dehydrogenase E2 component (dihydrolipoyllysine-residue acetyltransferase): T261_5993.
* Succinate semialdehyde <=> Succinate. Succinate semialdehyde + NAD+ + H2O <=> Succinate + NADH + H+ (R00713, EC 1.2.1.16). Catalysed by succinate-semialdehyde dehydrogenase / glutarate-semialdehyde dehydrogenase: T261_1138, T261_3302, T261_6959.
* Succinate semialdehyde <=> Succinate. Succinate semialdehyde + NADP+ + H2O <=> Succinate + NADPH + H+ (R00714, EC 1.2.1.16, 1.2.1.79). Catalysed by succinate-semialdehyde dehydrogenase / glutarate-semialdehyde dehydrogenase: T261_1138, T261_3302, T261_6959.
* (S)-3-Hydroxybutanoyl-CoA <=> Acetoacetyl-CoA. (S)-3-Hydroxybutanoyl-CoA + NADP+ <=> Acetoacetyl-CoA + NADPH + H+ (R01976, EC 1.1.1.157). Catalysed by 3-hydroxybutyryl-CoA dehydrogenase: T261_1714, T261_2685, T261_4198, T261_6654.
* Oxaloacetate <=> Phosphoenolpyruvate. GTP + Oxaloacetate <=> GDP + Phosphoenolpyruvate + CO2 (R00431, EC 4.1.1.32). Catalysed by phosphoenolpyruvate carboxykinase (GTP): T261_3055.
* Oxaloacetate <=> Phosphoenolpyruvate. ITP + Oxaloacetate <=> IDP + Phosphoenolpyruvate + CO2 (R00726, EC 4.1.1.32). Catalysed by phosphoenolpyruvate carboxykinase (GTP): T261_3055.
* L-Glutamate <=> L-Glutamine. 2 L-Glutamate + NADP+ <=> L-Glutamine + 2-Oxoglutarate + NADPH + H+ (R00114, EC 1.4.1.13). Catalysed by glutamate synthase (NADPH) large chain: T261_6153; glutamate synthase (NADPH) small chain: T261_6154.
* L-Glutamate <=> 2-Oxoglutarate. L-Glutamate + NAD+ + H2O <=> 2-Oxoglutarate + Ammonia + NADH + H+ (R00243, EC 1.4.1.2). Catalysed by glutamate dehydrogenase: T261_5110.
* 2-Oxoglutarate <=> Succinyl-CoA. 2-Oxoglutarate + CoA + NAD+ <=> Succinyl-CoA + CO2 + NADH + H+ (R08549, EC 1.2.1.105). Catalysed by dihydrolipoyl dehydrogenase: T261_1991, T261_5994; multifunctional 2-oxoglutarate metabolism enzyme: T261_2749.
* L-Glutamate <=> 4-Aminobutanoate. L-Glutamate <=> 4-Aminobutanoate + CO2 (R00261, EC 4.1.1.15). Catalysed by glutamate decarboxylase: T261_3726.
* 4-Aminobutanoate <=> Succinate semialdehyde. 4-Aminobutanoate + 2-Oxoglutarate <=> Succinate semialdehyde + L-Glutamate (R01648, EC 2.6.1.19). Catalysed by 4-aminobutyrate aminotransferase: T261_1781; 4-aminobutyrate aminotransferase / (S)-3-amino-2-methylpropionate transaminase / 5-aminovalerate transaminase: T261_2398.
* L-Glutamate <=> L-Glutamyl-tRNA(Glu). tRNA(Glu) + L-Glutamate + ATP <=> L-Glutamyl-tRNA(Glu) + Diphosphate + AMP (R05578, EC 6.1.1.17). Catalysed by glutamyl-tRNA synthetase: T261_2504.
* L-Glutamyl-tRNA(Glu) <=> (S)-4-Amino-5-oxopentanoate. L-Glutamyl-tRNA(Glu) + NADPH + H+ <=> (S)-4-Amino-5-oxopentanoate + tRNA(Glu) + NADP+ (R04109, EC 1.2.1.70). Catalysed by glutamyl-tRNA reductase: T261_4501.
* (S)-4-Amino-5-oxopentanoate <=> 5-Aminolevulinate. 5-Aminolevulinate <=> (S)-4-Amino-5-oxopentanoate (R02272, EC 5.4.3.8). Catalysed by glutamate-1-semialdehyde 2,1-aminomutase: T261_4531, T261_7986.
* 5-Aminolevulinate <=> Porphobilinogen. 2 5-Aminolevulinate <=> Porphobilinogen + 2 H2O (R00036, EC 4.2.1.24). Catalysed by porphobilinogen synthase: T261_4504.
* Porphobilinogen <=> Hydroxymethylbilane. 4 Porphobilinogen + H2O <=> Hydroxymethylbilane + 4 Ammonia (R00084, EC 2.5.1.61). Catalysed by hydroxymethylbilane synthase: T261_4502, T261_7363.
* Hydroxymethylbilane <=> Uroporphyrinogen III. Hydroxymethylbilane <=> Uroporphyrinogen III + H2O (R03165, EC 4.2.1.75). Catalysed by uroporphyrinogen-III synthase: T261_5143; uroporphyrinogen III methyltransferase / synthase: T261_4503.
